One subsystem of AGORA2 Staphylococcus epidermidis UC7032, a genome-scale metabolic model of Staphylococcus epidermidis UC7032, version 2.01: 13 reactions and 6 genes.

1. Maltodextrin glucosidase (dextrin), EC 3.2.1.20
   Dextrin + 5 H2O -> 6 D-glucose  (cytosol)
   Genes: WP_002475210.1
   MetaNetX MNXR94314

2. Sucrose:sucrose 1F-beta-D-fructosyltransferase
   2 Sucrose <-> 1F-beta-D-Fructosylsucrose + D-glucose  (cytosol)
   Genes: WP_002458560.1 or L086_RS09770

3. beta-fructofuranosidase, EC 3.2.1.26
   H2O + Sucrose 6-phosphate -> D-Fructose + D-Glucose 6-phosphate  (cytosol)
   MetaNetX MNXR82862

4. 3 phospho D glyceroyl phosphate alpha D glucose 1 phosphate 6 phosphotransferase
   3-Phospho-D-glyceroyl phosphate + D-Glucose 1-phosphate <-> 3-Phospho-D-glycerate + Alpha-D-Glucose 1,6-bisphosphate  (cytosol)
   Genes: L086_RS05000
   MetaNetX MNXR33785

5. Isomaltose 6-alpha-D-glucanohydrolase, EC 3.2.1.10
   H2O + Isomaltose, Brachiose -> 2 D-glucose  (cytosol)
   Genes: WP_002475210.1
   MetaNetX MNXR93734

6. maltose-6-phosphate hydrolase, EC 3.2.1.122
   H2O + Maltose 6-phosphate -> D-Glucose 6-phosphate + D-glucose  (cytosol)
   MetaNetX MNXR93691

7. Maltodextrin glucosidase (maltoheptaose), EC 3.2.1.1
   H2O + maltoheptaose -> D-glucose + Maltohexaose  (cytosol)
   Genes: WP_002475210.1
   MetaNetX MNXR94230

8. Maltodextrin glucosidase (maltohexaose), EC 3.2.1.1
   H2O + Maltohexaose -> D-glucose + maltopentaose  (cytosol)
   Genes: WP_002475210.1
   MetaNetX MNXR94229

9. Maltodextrin glucosidase (maltopentaose), EC 3.2.1.1
   H2O + maltopentaose -> D-glucose + Maltotetraose  (cytosol)
   Genes: WP_002475210.1
   MetaNetX MNXR93798

10. Maltodextrin glucosidase (maltotetraose), EC 3.2.1.1
   H2O + Maltotetraose -> D-glucose + maltotriose  (cytosol)
   Genes: WP_002475210.1
   MetaNetX MNXR94228

11. Maltodextrin Glucosidase (Maltotriose), EC 3.2.1.20
   H2O + maltotriose -> D-glucose + Maltose  (cytosol)
   Genes: WP_002475210.1
   MetaNetX MNXR101619

12. Alpha-Glucosidase, EC 3.2.1.20
   H2O + Maltose -> 2 D-glucose  (cytosol)
   Genes: WP_002475210.1 or L086_RS00920
   KEGG R00028; MetaNetX MNXR101350

13. maltose O-acetyltransferase, EC 2.3.1.79
   Acetyl-CoA + Maltose <-> Acetyl-maltose + CoA  (cytosol)
   Genes: L086_RS06625
   MetaNetX MNXR3392

Subsystem: Starch and sucrose metabolism